Path2Models BMID000000140820: Biosynthesis of ansamycins
Organism: Coxiella burnetii (strain CbuK_Q154)
1 reaction and 1 gene.
The model assigns no subsystems; reactions are grouped by the KEGG pathway of their KEGG reaction, so a group may be only a fragment of its pathway. Arrows are two-way because the pipeline did not curate directions.

reaction | equation | compartment | EC | gene rule | PMID
sedoheptulose-7-phosphate:D-glyceraldehyde-3-phosphate glycolaldehydetransferase | sedoheptulose 7-phosphate(2-) + 1-deoxy-1-imino-D-erythrose 4-phosphate <-> 3-amino-3-deoxy-D-fructose 6-phosphate + D-ribose 5-phosphate | intracellular | 2.2.1.-, 2.2.1.1 | CbuK_0072 | -